Thiamine metabolism in Absiella dolichum (metagenomic species pangenome msp_0852)
Subsystem of Gut microbiome atlas model msp_0852, a genome-scale metabolic model of Absiella dolichum (metagenomic species pangenome msp_0852). It holds 10 reactions.
The model file names no subsystems; reactions are grouped by the subsystem or pathway that their identifiers have in BiGG, VMH, KEGG or MetaCyc, so a group may be only a fragment of its pathway.

1. ATP:4-amino-5-hydroxymethyl-2-methylpyrimidine 5-phosphotransferase, EC 2.7.1.49
   ATP + Toxopyrimidine → ADP + 4-Amino-5-phosphomethyl-2-methylpyrimidine  (cytosol)

2. ATP:4-amino-2-methyl-5-phosphomethylpyrimidine phosphotransferase, EC 2.7.4.7
   ATP + 4-Amino-5-phosphomethyl-2-methylpyrimidine ⇌ ADP + 4-Amino-2-methyl-5-diphosphomethylpyrimidine  (cytosol)

3. 2-Methyl-4-amino-5-hydroxymethylpyrimidine-diphosphate:4-methyl-5-, EC 2.5.1.3
   H+ + 4-Methyl-5--2-phosphoethyl-thiazole + 4-Amino-2-methyl-5-diphosphomethylpyrimidine ⇌ PPi + Thiamine phosphate  (cytosol)

4. thiamin phosphatase, extracellular, EC 3.1.3.-, 3.1.3.2
   H2O + Thiamine phosphate → Phosphate + H+ + Thiamin  (cytosol)

5. ATP:thiamin pyrophosphotransferase, EC 2.7.6.2
   ATP + Thiamin → AMP + TPP  (cytosol)

6. Thiamin diphosphate phosphohydrolase, EC 3.6.1.15
   H2O + TPP → Phosphate + H+ + Thiamine phosphate  (cytosol)

7. ATP:thiamin pyrophosphotransferase, EC 2.7.4.15, 2.7.6.2
   ATP + TPP ⇌ ADP + Thiamin triphosphate  (cytosol)

8. ATP:4-methyl-5-(2-hydroxyethyl)-thiazole 2-phosphotransferase, EC 2.7.1.50
   ATP + 4-Methyl-5--2-hydroxyethyl-thiazole → ADP + 4-Methyl-5--2-phosphoethyl-thiazole  (cytosol)

9. 1-Deoxy-D-xylulose-5-phosphate pyruvate-lyase (carboxylating), EC 2.2.1.7
   Pyruvate + H+ + Glyceraldehyde3-phosphate → CO2 + 1-deoxy-D-xylulose5-phosphate  (cytosol)

10. L-cysteine:[ThiI] sulfurtransferase, EC 2.8.1.7
   L-Cysteine + C15811 ⇌ L-Alanine + C15812  (cytosol)